# De Novo Triacylglycerol Biosynthesis TG(21:0/i-19:0/i-22:0) (SMP0109748, PW110791)

Organism: Bos taurus
Category: Metabolic

## Steps
1. NADH + Dihydroxyacetone phosphate + Hydrogen Ion => NAD + Glycerol 3-phosphate; catalysed by Glycerol-3-phosphate dehydrogenase [NAD(+)], cytoplasmic (GPD1)
2. Heneicosanoyl-CoA + Glycerol 3-phosphate => Coenzyme A + LPA(21:0/0:0); catalysed by Dihydroxyacetone phosphate acyltransferase (GNPAT)
3. Transport: LPA(21:0/0:0) [Mitochondrial Outer Membrane] => LPA(21:0/0:0) [Endoplasmic Reticulum Membrane]
4. LPA(21:0/0:0) + Isononadecanoyl-CoA => Coenzyme A + PA(21:0/i-19:0); catalysed by 1-acyl-sn-glycerol-3-phosphate acyltransferase alpha (AGPAT1)
5. Water + PA(21:0/i-19:0) => DG(21:0/i-19:0/0:0) + Phosphate; catalysed by Lipin 1 (LPIN1)
6. DG(21:0/i-19:0/0:0) + Isodocosanoyl-CoA => Coenzyme A + TG(21:0/i-19:0/i-22:0); catalysed by Diacylglycerol O-acyltransferase 1 (DGAT1)

## Linked pathways
Glycolysis via Dihydroxyacetone phosphate

## Proteins
Glycerol-3-phosphate dehydrogenase [NAD(+)], cytoplasmic (GPD1, Q5EA88); Dihydroxyacetone phosphate acyltransferase (GNPAT, A4IF87); Lipin 1 (LPIN1, E1BPE8); Diacylglycerol O-acyltransferase 1 (DGAT1, Q8MK44); 1-acyl-sn-glycerol-3-phosphate acyltransferase alpha (AGPAT1, Q95JH2)

## Metabolites
Coenzyme A; DG(21:0/i-19:0/0:0); Dihydroxyacetone phosphate; Glycerol 3-phosphate; Heneicosanoyl-CoA; Hydrogen Ion; Isodocosanoyl-CoA; Isononadecanoyl-CoA; LPA(21:0/0:0); NAD; NADH; PA(21:0/i-19:0); Phosphate; TG(21:0/i-19:0/i-22:0); Water

## Summary
A triglyceride (TG, triacylglycerol, TAG, or triacylglyceride) is an ester derived from glycerol and three fatty acids. Triglycerides are the main constituents of body fat in humans and other animals, as well as vegetable fat. They are also present in the blood to enable the bidirectional transference of adipose fat and blood glucose from the liver, and are a major component of human skin oils (Wikipedia). De novo biosynthesis of triglycerides is also known as the phosphatidic acid pathway, and it is mainly associated with the liver and adipose tissue. All membrane-localized enzymes are coloured dark green in the image. First, dihydroxyacetone phosphate (or glycerone phosphate) from glycolysis is used by the cytosolic enzyme glycerol-3-phosphate dehydrogenase [NAD(+)] to synthesize sn-glycerol 3-phosphate. Second, the mitochondrial outer membrane enzyme glycerol-3-phosphate acyltransferase esterifies an acyl-group to the sn-1 position of sn-glycerol 3-phosphate to form 1-acyl-sn-glycerol 3-phosphate (lysophosphatidic acid or LPA). The next three steps are localized to the endoplasmic reticulum membrane. The enzyme 1-acyl-sn-glycerol-3-phosphate acyltransferase converts LPA into phosphatidic acid (1,2-diacyl-sn-glycerol 3-phosphate) by esterifying an acyl-group to the sn-2 position of the glycerol backbone. Next, magnesium-dependent phosphatidate phosphatase catalyzes the conversion of phosphatidic acid into diacylglycerol. Last, the enzyme diacylglycerol O-acyltransferase synthesizes triacylglycerol from diacylglycerol and a fatty acyl-CoA.